Purine synthesis in Salmonella enterica subsp enterica serovar Enteritidis str 20037
Subsystem of AGORA2 Salmonella enterica subsp enterica serovar Enteritidis str 20037, a genome-scale metabolic model of Salmonella enterica subsp enterica serovar Enteritidis str 20037, version 2.01. It holds 13 reactions and 14 genes.

reaction | equation | compartment | EC | gene rule | PMID
adenylsuccinate lyase | N6-(1,2-Dicarboxyethyl)-AMP <-> AMP + Fumarate | cytosol | 4.3.2.2 | (WP_000423759.1 or SE20037_RS32035) or (WP_000423759.1 or SE20037_RS32035) | -
adenylosuccinate lyase | (S)-2-[5-Amino-1-(5-phospho-D-ribosyl)imidazole-4-carboxamido]succinate <-> 5-Amino-1-(5-Phospho-D-ribosyl)imidazole-4-carboxamide + Fumarate | cytosol | 4.3.2.2 | (WP_000423759.1 or SE20037_RS32035) or (WP_000423759.1 or SE20037_RS32035) | -
Phosphoribosylaminoimidazolecarboxamide Formyltransferase | 10-Formyltetrahydrofolate + 5-Amino-1-(5-Phospho-D-ribosyl)imidazole-4-carboxamide <-> 5-Formamido-1-(5-phospho-D-ribosyl)imidazole-4-carboxamide + 5,6,7,8-Tetrahydrofolate | cytosol | 2.1.2.3 | 696864.3.1595_12.peg | -
IMP Cyclohydrolase | H2O + IMP <-> 5-Formamido-1-(5-phospho-D-ribosyl)imidazole-4-carboxamide | cytosol | 2.1.2.3, 3.5.4.10 | 696864.3.1595_12.peg | -
Glutamine Phosphoribosyldiphosphate Amidotransferase | L-glutamine + H2O + 5-Phospho-alpha-D-ribose 1-diphosphate -> L-glutamate + Diphosphate + 5-Phospho-beta-D-ribosylamine | cytosol | 2.4.2.14 | 696864.3.1457.peg | -
phosphoribosylglycinamide synthetase | ATP + Glycine + 5-Phospho-beta-D-ribosylamine -> ADP + N1-(5-Phospho-D-ribosyl)glycinamide + H+ + phosphate | cytosol | 6.3.4.13 | 696864.3.1594.peg | -
phosphoribosylglycinamide formyltransferase, irreversible | 10-Formyltetrahydrofolate + N1-(5-Phospho-D-ribosyl)glycinamide -> N2-Formyl-N1-(5-phospho-D-ribosyl)glycinamide + H+ + 5,6,7,8-Tetrahydrofolate | cytosol | 2.1.2.2 | 696864.3.1701_3.peg or 696864.3.3448_4.peg | -
Phosphoribosylformylglycinamidine Synthase | ATP + N2-Formyl-N1-(5-phospho-D-ribosyl)glycinamide + L-glutamine + H2O -> ADP + 2-(Formamido)-N1-(5-phospho-D-ribosyl)acetamidine + L-glutamate + H+ + phosphate | cytosol | 6.3.5.3 | 696864.3.2581_5_6.peg or 696864.3.2581_5_6.peg | -
phosphoribosylaminoimidazole synthase | ATP + 2-(Formamido)-N1-(5-phospho-D-ribosyl)acetamidine -> ADP + 5-amino-1-(5-phospho-D-ribosyl)imidazole + 2 H+ + phosphate | cytosol | 6.3.3.1 | 696864.3.1700_8.peg | -
Phosphoribosylaminoimidazole carboxylase | 5-amino-1-(5-phospho-D-ribosyl)imidazole + ATP + Bicarbonate -> 5-amino-1-(5-phospho-D-ribosyl)imidazole-4-carboxylate + ADP + H+ + phosphate | cytosol | 4.1.1.21 | 696864.3.4775_15.peg | -
phosphoribosylaminoimidazolesuccinocarboxamide synthase | 5-amino-1-(5-phospho-D-ribosyl)imidazole-4-carboxylate + L-aspartate + ATP -> (S)-2-[5-Amino-1-(5-phospho-D-ribosyl)imidazole-4-carboxamido]succinate + ADP + H+ + phosphate | cytosol | 6.3.2.6 | 696864.3.1685_10.peg | -
GAR transformylase-T | ATP + Formate + N1-(5-Phospho-D-ribosyl)glycinamide -> ADP + N2-Formyl-N1-(5-phospho-D-ribosyl)glycinamide + H+ + phosphate | cytosol | 2.1.2.- | WP_000173418.1 or SE20037_RS41435 | -
Insosine Kinase | ATP + Inosine -> ADP + H+ + IMP | cytosol | 2.7.1.73 | SE20037_RS31545 | -